One subsystem of pcSecYeast_NG (edkerk/pcSecYeastSpecies), a genome-scale metabolic model of Saccharomyces cerevisiae S288C: 9715 reactions and 290 genes (part 14 of 43).
The model file names no subsystems; reactions are grouped by the subsystem or pathway that their identifiers have in BiGG, VMH, KEGG or MetaCyc, so a group may be only a fragment of its pathway.

reaction | equation | compartment | EC | gene rule | PMID
r_4305_fwd_complex_formation | YMR110C_folding [mitochondrion] => r_4305_fwd_complex [cytoplasm] | several | - | - | -
r_4305_rvs_complex_formation | YMR110C_folding [mitochondrion] => r_4305_rvs_complex [cytoplasm] | several | - | - | -
r_4306_fwd_complex_formation | YMR110C_folding [mitochondrion] => r_4306_fwd_complex [cytoplasm] | several | - | - | -
r_4306_rvs_complex_formation | YMR110C_folding [mitochondrion] => r_4306_rvs_complex [cytoplasm] | several | - | - | -
r_4307_fwd_complex_formation | YMR110C_folding [mitochondrion] => r_4307_fwd_complex [cytoplasm] | several | - | - | -
r_4307_rvs_complex_formation | YMR110C_folding [mitochondrion] => r_4307_rvs_complex [cytoplasm] | several | - | - | -
r_4323_fwd_complex_formation | YOR196C_folding [mitochondrion] => r_4323_fwd_complex [cytoplasm] | several | - | - | -
r_4323_rvs_complex_formation | YOR196C_folding [mitochondrion] => r_4323_rvs_complex [cytoplasm] | several | - | - | -
r_4324_fwd_complex_formation | YOR196C_folding [mitochondrion] => r_4324_fwd_complex [cytoplasm] | several | - | - | -
r_4324_rvs_complex_formation | YOR196C_folding [mitochondrion] => r_4324_rvs_complex [cytoplasm] | several | - | - | -
r_4325_1_complex_formation | 24 YOR226C_folding [mitochondrion] => r_4325_1_complex [cytoplasm] | several | - | - | -
r_4325_2_complex_formation | 24 YPL135W_folding [mitochondrion] => r_4325_2_complex [cytoplasm] | several | - | - | -
r_4326_2_fwd_complex_formation | YOR285W_folding [mitochondrion] => r_4326_2_fwd_complex [cytoplasm] | several | - | - | -
r_4326_2_rvs_complex_formation | YOR285W_folding [mitochondrion] => r_4326_2_rvs_complex [cytoplasm] | several | - | - | -
r_4326_3_fwd_complex_formation | YOR286W_folding [mitochondrion] => r_4326_3_fwd_complex [cytoplasm] | several | - | - | -
r_4326_3_rvs_complex_formation | YOR286W_folding [mitochondrion] => r_4326_3_rvs_complex [cytoplasm] | several | - | - | -
r_4327_1_fwd_complex_formation | YOR334W_folding [mitochondrion] => r_4327_1_fwd_complex [cytoplasm] | several | - | - | -
r_4327_1_rvs_complex_formation | YOR334W_folding [mitochondrion] => r_4327_1_rvs_complex [cytoplasm] | several | - | - | -
r_4334_complex_formation | YDR270W_folding [Golgi] => r_4334_complex [cytoplasm] | several | - | - | -
r_4337_fwd_complex_formation | 2 YMR301C_folding [mitochondrion] => r_4337_fwd_complex [cytoplasm] | several | - | - | -
r_4337_rvs_complex_formation | 2 YMR301C_folding [mitochondrion] => r_4337_rvs_complex [cytoplasm] | several | - | - | -
r_4339_fwd_complex_formation | YEL004W_folding [endoplasmic reticulum] => r_4339_fwd_complex [cytoplasm] | several | - | - | -
r_4339_rvs_complex_formation | YEL004W_folding [endoplasmic reticulum] => r_4339_rvs_complex [cytoplasm] | several | - | - | -
r_4484_3_fwd_complex_formation | YML082W_folding [nucleus] => r_4484_3_fwd_complex [cytoplasm] | several | - | - | -
r_4484_3_rvs_complex_formation | YML082W_folding [nucleus] => r_4484_3_rvs_complex [cytoplasm] | several | - | - | -
r_4669_1_complex_formation | YMR101C_folding [lipid particle] => r_4669_1_complex [cytoplasm] | several | - | - | -
r_4698_complex_formation | 2 YCL043C_folding [endoplasmic reticulum] => r_4698_complex [cytoplasm] | several | - | - | -
r_4712_complex_formation | YMR313C_folding [lipid particle] => r_4712_complex [cytoplasm] | several | - | - | -
Importing Q0045 into m | Q0045_peptide [cytoplasm] => Q0045_peptide [mitochondrion] | several | - | - | -
export Q0045 subunit from m | Q0045_subunit [mitochondrion] => Q0045_subunit [cytoplasm] | several | - | - | -
Importing Q0080 into m | Q0080_peptide [cytoplasm] => Q0080_peptide [mitochondrion] | several | - | - | -
export Q0080 subunit from m | Q0080_subunit [mitochondrion] => Q0080_subunit [cytoplasm] | several | - | - | -
Importing Q0085 into m | Q0085_peptide [cytoplasm] => Q0085_peptide [mitochondrion] | several | - | - | -
export Q0085 subunit from m | Q0085_subunit [mitochondrion] => Q0085_subunit [cytoplasm] | several | - | - | -
Importing Q0105 into m | Q0105_peptide [cytoplasm] => Q0105_peptide [mitochondrion] | several | - | - | -
export Q0105 subunit from m | Q0105_subunit [mitochondrion] => Q0105_subunit [cytoplasm] | several | - | - | -
Importing Q0130 into m | Q0130_peptide [cytoplasm] => Q0130_peptide [mitochondrion] | several | - | - | -
export Q0130 subunit from m | Q0130_subunit [mitochondrion] => Q0130_subunit [cytoplasm] | several | - | - | -
Importing Q0250 into m | Q0250_peptide [cytoplasm] => Q0250_peptide [mitochondrion] | several | - | - | -
export Q0250 subunit from m | Q0250_subunit [mitochondrion] => Q0250_subunit [cytoplasm] | several | - | - | -
Importing Q0275 into m | Q0275_peptide [cytoplasm] => Q0275_peptide [mitochondrion] | several | - | - | -
export Q0275 subunit from m | Q0275_subunit [mitochondrion] => Q0275_subunit [cytoplasm] | several | - | - | -
YAL022C_Post_translation_PSTA_sec_BIP_NEFS_complex | 13 H2O [cytoplasm] + 13 ATP [cytoplasm] + YAL022C_translocate_3 [cytoplasm] => 13 H+ [cytoplasm] + 13 phosphate [cytoplasm] + 13 ADP [cytoplasm] + YAL022C [endoplasmic reticulum] | several | - | - | -
YAL022C_Survaliancecplx formation of misfoled protein_Yos9p_Hrd1p_Hrd3p | 8 Ubiquitin_for_Transfer [cytoplasm] + YAL022C_misf_G5 [endoplasmic reticulum] => 8 Ubiquitin [cytoplasm] + YAL022C_misf_G6 [cytoplasm] | several | - | - | -
YAL022C_COPII_common_ERGLA_Sec12p_Sar1p_Sec23p_Sec24p_Erv29p COPII formation | YAL022C_COP_coated [endoplasmic reticulum] => YAL022C_COP_coated [cytoplasm] | several | - | - | -
YAL022C_COPII_common_ERGLA_Ypt1p_Uso1p_bug1p_Bet3p_Bet5p_Trs20p_Trs23p_Trs31p_Trs33p COPII fusion | H2O [cytoplasm] + GTP [cytoplasm] + YAL022C_COP_coated [cytoplasm] => H+ [cytoplasm] + phosphate [cytoplasm] + GDP [cytoplasm] + YAL022C [Golgi] | several | - | - | -
YAL022C mature CPYI Gga1p Gga2p Arf1p Apl4p Apl2p Apm1p Aps1p Chc1p Clc1p Pep12p Vps45p Vps5p Swa2p | 4 H2O [cytoplasm] + 4 GTP [cytoplasm] + YAL022C_mature [Golgi] => 4 H+ [cytoplasm] + 4 phosphate [cytoplasm] + 4 GDP [cytoplasm] + YAL022C_mature_CPY_G1 [vacuole] | several | - | - | -
YAL022C mature CPYII Vps4p Vps27p Apl6p Aps3p Apm3p Apl5p Vam3p | H2O [cytoplasm] + ATP [cytoplasm] + YAL022C_mature_CPY_G1 [vacuole] => H+ [cytoplasm] + phosphate [cytoplasm] + ADP [cytoplasm] + YAL022C_folding [vacuole] | several | - | - | -
r_1109_complex_formation | YAL022C_folding [vacuole] => r_1109_complex [cytoplasm] | several | - | - | -
r_1132_complex_formation | YAL022C_folding [vacuole] => r_1132_complex [cytoplasm] | several | - | - | -
YAL023C_Post_translation_PSTA_sec_BIP_NEFS_complex | 19 H2O [cytoplasm] + 19 ATP [cytoplasm] + YAL023C_translocate_3 [cytoplasm] => 19 H+ [cytoplasm] + 19 phosphate [cytoplasm] + 19 ADP [cytoplasm] + YAL023C [endoplasmic reticulum] | several | - | - | -
YAL023C M9 ERADM sec Sbh1p Sss1p Ssh1p Cdc48p Ubx2p Ufd1p Npl4p complex | 8 Ubiquitin_for_Transfer [cytoplasm] + YAL023C_M9_misf_G5 [endoplasmic reticulum] => 8 Ubiquitin [cytoplasm] + YAL023C_M9_misf_G6 [cytoplasm] | several | - | - | -
YAL023C M9 ERAD sec Dsk2p Rad23p Png1p Uba1p complex | YAL023C_M9_misf_G6 [cytoplasm] => 6 N-acetyl-alpha-D-glucosamine 1-phosphate [cytoplasm] + 21 D-mannose [endoplasmic reticulum] + YAL023C_misfolding [cytoplasm] | several | - | - | -
YAL023C_M8_COPII_common_ERGLA_Sec12p_Sar1p_Sec23p_Sec24p_Erv29p COPII formation | YAL023C_M8_COP_coated [endoplasmic reticulum] => YAL023C_M8_COP_coated [cytoplasm] | several | - | - | -
YAL023C_M8_COPII_common_ERGLA_Ypt1p_Uso1p_bug1p_Bet3p_Bet5p_Trs20p_Trs23p_Trs31p_Trs33p COPII fusion | H2O [cytoplasm] + GTP [cytoplasm] + YAL023C_M8_COP_coated [cytoplasm] => H+ [cytoplasm] + phosphate [cytoplasm] + GDP [cytoplasm] + YAL023C_M8 [Golgi] | several | - | - | -
YAL023C M8 GNG M3GNA4G2S2 mature GLER COPI formation Arf1p Gea1p Gea2p Rer1p Erd2p Cop1p Sec26p Sec27p Sec21p Ret2p Sec28p Ret3p | 2 H2O [cytoplasm] + 2 GTP [cytoplasm] + YAL023C_M8_GNG_M3GNA4G2S2_mature [Golgi] => 2 H+ [cytoplasm] + 2 phosphate [cytoplasm] + 2 GDP [cytoplasm] + YAL023C_M8_GNG_M3GNA4G2S2_mature_COPI_G1 [cytoplasm] | several | - | - | -
YAL023C M8 GNG M3GNA4G2S2 mature GLER COPI uncoating and fission Rer1p Ret2p Cop1p Sec27p Sec21p Bet1p | YAL023C_M8_GNG_M3GNA4G2S2_mature_COPI_G1 [cytoplasm] => YAL023C_mature [endoplasmic reticulum] | several | - | - | -
YAL023C_M8_GNG_M3GNA4G2S2_mature_GLER3_final demand | YAL023C_mature [endoplasmic reticulum] => YAL023C_folding [endoplasmic reticulum membrane] | several | - | - | -
r_0362_1_complex_formation | YAL023C_folding [endoplasmic reticulum membrane] + YDL095W_folding [endoplasmic reticulum membrane] => r_0362_1_complex [cytoplasm] | several | - | - | -
YAL026C_Post_translation_PSTA_sec_BIP_NEFS_complex | 34 H2O [cytoplasm] + 34 ATP [cytoplasm] + YAL026C_translocate_3 [cytoplasm] => 34 H+ [cytoplasm] + 34 phosphate [cytoplasm] + 34 ADP [cytoplasm] + YAL026C [endoplasmic reticulum] | several | - | - | -
YAL026C_Survaliancecplx formation of misfoled protein_Yos9p_Hrd1p_Hrd3p | 8 Ubiquitin_for_Transfer [cytoplasm] + YAL026C_misf_G5 [endoplasmic reticulum] => 8 Ubiquitin [cytoplasm] + YAL026C_misf_G6 [cytoplasm] | several | - | - | -
YAL026C_COPII_common_ERGLA_Sec12p_Sar1p_Sec23p_Sec24p_Erv29p COPII formation | YAL026C_COP_coated [endoplasmic reticulum] => YAL026C_COP_coated [cytoplasm] | several | - | - | -
YAL026C_COPII_common_ERGLA_Ypt1p_Uso1p_bug1p_Bet3p_Bet5p_Trs20p_Trs23p_Trs31p_Trs33p COPII fusion | H2O [cytoplasm] + GTP [cytoplasm] + YAL026C_COP_coated [cytoplasm] => H+ [cytoplasm] + phosphate [cytoplasm] + GDP [cytoplasm] + YAL026C [Golgi] | several | - | - | -
Importing YAL039C into m | YAL039C_peptide [cytoplasm] => YAL039C_peptide [mitochondrion] | several | - | - | -
export YAL039C subunit from m | YAL039C_subunit [mitochondrion] => YAL039C_subunit [cytoplasm] | several | - | - | -
Importing YAL044C into m | YAL044C_peptide [cytoplasm] => YAL044C_peptide [mitochondrion] | several | - | - | -
export YAL044C subunit from m | YAL044C_subunit [mitochondrion] => YAL044C_subunit [cytoplasm] | several | - | - | -
YAL053W Signal peptidase | H2O [cytoplasm] + YAL053W_translocate_3 [cytoplasm] => YAL053W [endoplasmic reticulum] + YAL053W_sp [endoplasmic reticulum] | several | - | - | -
YAL053W_export sp to cytosol | YAL053W_sp [endoplasmic reticulum] => YAL053W_sp [cytoplasm] | several | - | - | -
YAL053W M9 ERADM sec Sbh1p Sss1p Ssh1p Cdc48p Ubx2p Ufd1p Npl4p complex | 8 Ubiquitin_for_Transfer [cytoplasm] + YAL053W_M9_misf_G5 [endoplasmic reticulum] => 8 Ubiquitin [cytoplasm] + YAL053W_M9_misf_G6 [cytoplasm] | several | - | - | -
YAL053W M9 ERAD sec Dsk2p Rad23p Png1p Uba1p complex | YAL053W_M9_misf_G6 [cytoplasm] => 10 N-acetyl-alpha-D-glucosamine 1-phosphate [cytoplasm] + 35 D-mannose [endoplasmic reticulum] + YAL053W_misfolding [cytoplasm] | several | - | - | -
YAL053W_M8_COPII_common_ERGLA_Sec12p_Sar1p_Sec23p_Sec24p_Erv29p COPII formation | YAL053W_M8_COP_coated [endoplasmic reticulum] => YAL053W_M8_COP_coated [cytoplasm] | several | - | - | -
YAL053W_M8_COPII_common_ERGLA_Ypt1p_Uso1p_bug1p_Bet3p_Bet5p_Trs20p_Trs23p_Trs31p_Trs33p COPII fusion | H2O [cytoplasm] + GTP [cytoplasm] + YAL053W_M8_COP_coated [cytoplasm] => H+ [cytoplasm] + phosphate [cytoplasm] + GDP [cytoplasm] + YAL053W_M8 [Golgi] | several | - | - | -
YAL053W M8 GNG M3GNA4G2S2 mature GLER COPI formation Arf1p Gea1p Gea2p Rer1p Erd2p Cop1p Sec26p Sec27p Sec21p Ret2p Sec28p Ret3p | 2 H2O [cytoplasm] + 2 GTP [cytoplasm] + YAL053W_M8_GNG_M3GNA4G2S2_mature [Golgi] => 2 H+ [cytoplasm] + 2 phosphate [cytoplasm] + 2 GDP [cytoplasm] + YAL053W_M8_GNG_M3GNA4G2S2_mature_COPI_G1 [cytoplasm] | several | - | - | -
YAL053W M8 GNG M3GNA4G2S2 mature GLER COPI uncoating and fission Rer1p Ret2p Cop1p Sec27p Sec21p Bet1p | YAL053W_M8_GNG_M3GNA4G2S2_mature_COPI_G1 [cytoplasm] => YAL053W_mature [endoplasmic reticulum] | several | - | - | -
YAL053W_M8_GNG_M3GNA4G2S2_mature_GLER3_final demand | YAL053W_mature [endoplasmic reticulum] => YAL053W_folding [endoplasmic reticulum membrane] | several | - | - | -
r_4695_2_complex_formation | YAL053W_folding [endoplasmic reticulum membrane] => r_4695_2_complex [cytoplasm] | several | - | - | -
Importing YAL062W into n | YAL062W_peptide [cytoplasm] => YAL062W_peptide [nucleus] | several | - | - | -
export YAL062W subunit from n | YAL062W_subunit [nucleus] => YAL062W_subunit [cytoplasm] | several | - | - | -
Importing YAR015W into n | YAR015W_peptide [cytoplasm] => YAR015W_peptide [nucleus] | several | - | - | -
export YAR015W subunit from n | YAR015W_subunit [nucleus] => YAR015W_subunit [cytoplasm] | several | - | - | -
Importing YAR035W into m | YAR035W_peptide [cytoplasm] => YAR035W_peptide [mitochondrion] | several | - | - | -
export YAR035W subunit from m | YAR035W_subunit [mitochondrion] => YAR035W_subunit [cytoplasm] | several | - | - | -
YAR071W Signal peptidase | H2O [cytoplasm] + YAR071W_translocate_3 [cytoplasm] => YAR071W [endoplasmic reticulum] + YAR071W_sp [endoplasmic reticulum] | several | - | - | -
YAR071W_export sp to cytosol | YAR071W_sp [endoplasmic reticulum] => YAR071W_sp [cytoplasm] | several | - | - | -
YAR071W_M9_Survaliancecplx formation of misfoled protein_Yos9p_Hrd1p_Hrd3p | 8 Ubiquitin_for_Transfer [cytoplasm] + YAR071W_M9_misf_G5 [endoplasmic reticulum] => 8 Ubiquitin [cytoplasm] + YAR071W_M9_misf_G6 [cytoplasm] | several | - | - | -
YAR071W M9 ERAD sec Dsk2p Rad23p Png1p Uba1p complex | YAR071W_M9_misf_G6 [cytoplasm] => 20 N-acetyl-alpha-D-glucosamine 1-phosphate [cytoplasm] + 70 D-mannose [endoplasmic reticulum] + YAR071W_misfolding [cytoplasm] | several | - | - | -
YAR071W_M8_COPII_common_ERGLA_Sec12p_Sar1p_Sec23p_Sec24p_Erv29p COPII formation | YAR071W_M8_COP_coated [endoplasmic reticulum] => YAR071W_M8_COP_coated [cytoplasm] | several | - | - | -
YAR071W_M8_COPII_common_ERGLA_Ypt1p_Uso1p_bug1p_Bet3p_Bet5p_Trs20p_Trs23p_Trs31p_Trs33p COPII fusion | H2O [cytoplasm] + GTP [cytoplasm] + YAR071W_M8_COP_coated [cytoplasm] => H+ [cytoplasm] + phosphate [cytoplasm] + GDP [cytoplasm] + YAR071W_M8 [Golgi] | several | - | - | -
YAR071W M8 GNG M3GNA4G2S2 mature LDSV Arf1p Sec3p Sec5p Sec6p Sec8p Sec10p Sec15p Exo70p Exo84p Sec4p Chc1p Clc1p | H2O [cytoplasm] + GTP [cytoplasm] + YAR071W_M8_GNG_M3GNA4G2S2_mature [Golgi] => H+ [cytoplasm] + phosphate [cytoplasm] + GDP [cytoplasm] + YAR071W_folding [cell envelope] | several | - | - | -
r_0116_2_complex_formation | YAR071W_folding [cell envelope] => r_0116_2_complex [cytoplasm] | several | - | - | -
YBL011W_Post_translation_PSTA_sec_BIP_NEFS_complex | 19 H2O [cytoplasm] + 19 ATP [cytoplasm] + YBL011W_translocate_3 [cytoplasm] => 19 H+ [cytoplasm] + 19 phosphate [cytoplasm] + 19 ADP [cytoplasm] + YBL011W [endoplasmic reticulum] | several | - | - | -
YBL011W_ERADM_sec_Sbh1p_Sss1p_Ssh1p_Cdc48p_Ubx2p_Ufd1p_Npl4p_complex | 8 Ubiquitin_for_Transfer [cytoplasm] + YBL011W_misf_G5 [endoplasmic reticulum] => 8 Ubiquitin [cytoplasm] + YBL011W_misf_G6 [cytoplasm] | several | - | - | -
YBL011W_COPII_common_ERGLA_Sec12p_Sar1p_Sec23p_Sec24p_Erv29p COPII formation | YBL011W_COP_coated [endoplasmic reticulum] => YBL011W_COP_coated [cytoplasm] | several | - | - | -
YBL011W_COPII_common_ERGLA_Ypt1p_Uso1p_bug1p_Bet3p_Bet5p_Trs20p_Trs23p_Trs31p_Trs33p COPII fusion | H2O [cytoplasm] + GTP [cytoplasm] + YBL011W_COP_coated [cytoplasm] => H+ [cytoplasm] + phosphate [cytoplasm] + GDP [cytoplasm] + YBL011W [Golgi] | several | - | - | -
YBL011W mature GLER COPI formation Arf1p Gea1p Gea2p Rer1p Erd2p Cop1p Sec26p Sec27p Sec21p Ret2p Sec28p Ret3p | 2 H2O [cytoplasm] + 2 GTP [cytoplasm] + YBL011W_mature [Golgi] => 2 H+ [cytoplasm] + 2 phosphate [cytoplasm] + 2 GDP [cytoplasm] + YBL011W_mature_COPI_G1 [cytoplasm] | several | - | - | -
YBL011W mature GLER COPI uncoating and fission Rer1p Ret2p Cop1p Sec27p Sec21p Bet1p | YBL011W_mature_COPI_G1 [cytoplasm] => YBL011W_mature [endoplasmic reticulum] | several | - | - | -
YBL011W_mature_GLER3_final demand | YBL011W_mature [endoplasmic reticulum] => YBL011W_folding [endoplasmic reticulum membrane] | several | - | - | -
r_2308_1_complex_formation | YBL011W_folding [endoplasmic reticulum membrane] => r_2308_1_complex [cytoplasm] | several | - | - | -
r_2309_1_complex_formation | YBL011W_folding [endoplasmic reticulum membrane] => r_2309_1_complex [cytoplasm] | several | - | - | -
r_2312_1_complex_formation | YBL011W_folding [endoplasmic reticulum membrane] => r_2312_1_complex [cytoplasm] | several | - | - | -
r_2313_1_complex_formation | YBL011W_folding [endoplasmic reticulum membrane] => r_2313_1_complex [cytoplasm] | several | - | - | -
Importing YBL013W into m | YBL013W_peptide [cytoplasm] => YBL013W_peptide [mitochondrion] | several | - | - | -
export YBL013W subunit from m | YBL013W_subunit [mitochondrion] => YBL013W_subunit [cytoplasm] | several | - | - | -
YBL020W Signal peptidase | H2O [cytoplasm] + YBL020W_translocate_3 [cytoplasm] => YBL020W [endoplasmic reticulum] + YBL020W_sp [endoplasmic reticulum] | several | - | - | -
YBL020W_export sp to cytosol | YBL020W_sp [endoplasmic reticulum] => YBL020W_sp [cytoplasm] | several | - | - | -
YBL020W_ERADM_sec_Sbh1p_Sss1p_Ssh1p_Cdc48p_Ubx2p_Ufd1p_Npl4p_complex | 8 Ubiquitin_for_Transfer [cytoplasm] + YBL020W_misf_G5 [endoplasmic reticulum] => 8 Ubiquitin [cytoplasm] + YBL020W_misf_G6 [cytoplasm] | several | - | - | -
YBL020W_COPII_common_ERGLA_Sec12p_Sar1p_Sec23p_Sec24p_Erv29p COPII formation | YBL020W_COP_coated [endoplasmic reticulum] => YBL020W_COP_coated [cytoplasm] | several | - | - | -
YBL020W_COPII_common_ERGLA_Ypt1p_Uso1p_bug1p_Bet3p_Bet5p_Trs20p_Trs23p_Trs31p_Trs33p COPII fusion | H2O [cytoplasm] + GTP [cytoplasm] + YBL020W_COP_coated [cytoplasm] => H+ [cytoplasm] + phosphate [cytoplasm] + GDP [cytoplasm] + YBL020W [Golgi] | several | - | - | -
YBL020W mature GLER COPI formation Arf1p Gea1p Gea2p Rer1p Erd2p Cop1p Sec26p Sec27p Sec21p Ret2p Sec28p Ret3p | 2 H2O [cytoplasm] + 2 GTP [cytoplasm] + YBL020W_mature [Golgi] => 2 H+ [cytoplasm] + 2 phosphate [cytoplasm] + 2 GDP [cytoplasm] + YBL020W_mature_COPI_G1 [cytoplasm] | several | - | - | -
YBL020W mature GLER COPI uncoating and fission Rer1p Ret2p Cop1p Sec27p Sec21p Bet1p | YBL020W_mature_COPI_G1 [cytoplasm] => YBL020W_mature [endoplasmic reticulum] | several | - | - | -
YBL020W_mature_GLER3_final demand | YBL020W_mature [endoplasmic reticulum] => YBL020W_folding [endoplasmic reticulum membrane] | several | - | - | -
r_4680_fwd_complex_formation | YBL020W_folding [endoplasmic reticulum membrane] => r_4680_fwd_complex [cytoplasm] | several | - | - | -
r_4680_rvs_complex_formation | YBL020W_folding [endoplasmic reticulum membrane] => r_4680_rvs_complex [cytoplasm] | several | - | - | -
r_4681_complex_formation | YBL020W_folding [endoplasmic reticulum membrane] => r_4681_complex [cytoplasm] | several | - | - | -
Importing YBL030C into m | YBL030C_peptide [cytoplasm] => YBL030C_peptide [mitochondrion] | several | - | - | -
export YBL030C subunit from m | YBL030C_subunit [mitochondrion] => YBL030C_subunit [cytoplasm] | several | - | - | -
Importing YBL033C into n | YBL033C_peptide [cytoplasm] => YBL033C_peptide [nucleus] | several | - | - | -
export YBL033C subunit from n | YBL033C_subunit [nucleus] => YBL033C_subunit [cytoplasm] | several | - | - | -
Importing YBL039C into v | YBL039C_peptide [cytoplasm] => YBL039C_peptide [vacuole] | several | - | - | -
export YBL039C subunit from v | YBL039C_subunit [vacuole] => YBL039C_subunit [cytoplasm] | several | - | - | -
YBL042C_Post_translation_PSTA_sec_BIP_NEFS_complex | 16 H2O [cytoplasm] + 16 ATP [cytoplasm] + YBL042C_translocate_3 [cytoplasm] => 16 H+ [cytoplasm] + 16 phosphate [cytoplasm] + 16 ADP [cytoplasm] + YBL042C [endoplasmic reticulum] | several | - | - | -
YBL042C_Survaliancecplx formation of misfoled protein_Yos9p_Hrd1p_Hrd3p | 8 Ubiquitin_for_Transfer [cytoplasm] + YBL042C_misf_G5 [endoplasmic reticulum] => 8 Ubiquitin [cytoplasm] + YBL042C_misf_G6 [cytoplasm] | several | - | - | -
YBL042C_COPII_common_ERGLA_Sec12p_Sar1p_Sec23p_Sec24p_Erv29p COPII formation | YBL042C_COP_coated [endoplasmic reticulum] => YBL042C_COP_coated [cytoplasm] | several | - | - | -
YBL042C_COPII_common_ERGLA_Ypt1p_Uso1p_bug1p_Bet3p_Bet5p_Trs20p_Trs23p_Trs31p_Trs33p COPII fusion | H2O [cytoplasm] + GTP [cytoplasm] + YBL042C_COP_coated [cytoplasm] => H+ [cytoplasm] + phosphate [cytoplasm] + GDP [cytoplasm] + YBL042C [Golgi] | several | - | - | -
YBL042C mature LDSV Arf1p Sec3p Sec5p Sec6p Sec8p Sec10p Sec15p Exo70p Exo84p Sec4p Chc1p Clc1p | H2O [cytoplasm] + GTP [cytoplasm] + YBL042C_mature [Golgi] => H+ [cytoplasm] + phosphate [cytoplasm] + GDP [cytoplasm] + YBL042C_folding [cell envelope] | several | - | - | -
r_1274_complex_formation | YBL042C_folding [cell envelope] => r_1274_complex [cytoplasm] | several | - | - | -
r_1735_complex_formation | YBL042C_folding [cell envelope] => r_1735_complex [cytoplasm] | several | - | - | -
Importing YBL045C into m | YBL045C_peptide [cytoplasm] => YBL045C_peptide [mitochondrion] | several | - | - | -
export YBL045C subunit from m | YBL045C_subunit [mitochondrion] => YBL045C_subunit [cytoplasm] | several | - | - | -
Importing YBL064C into m | YBL064C_peptide [cytoplasm] => YBL064C_peptide [mitochondrion] | several | - | - | -
export YBL064C subunit from m | YBL064C_subunit [mitochondrion] => YBL064C_subunit [cytoplasm] | several | - | - | -
Importing YBL080C into m | YBL080C_peptide [cytoplasm] => YBL080C_peptide [mitochondrion] | several | - | - | -
export YBL080C subunit from m | YBL080C_subunit [mitochondrion] => YBL080C_subunit [cytoplasm] | several | - | - | -
YBL082C_Post_translation_PSTA_sec_BIP_NEFS_complex | 11 H2O [cytoplasm] + 11 ATP [cytoplasm] + YBL082C_translocate_3 [cytoplasm] => 11 H+ [cytoplasm] + 11 phosphate [cytoplasm] + 11 ADP [cytoplasm] + YBL082C [endoplasmic reticulum] | several | - | - | -
YBL082C_ERADM_sec_Sbh1p_Sss1p_Ssh1p_Cdc48p_Ubx2p_Ufd1p_Npl4p_complex | 8 Ubiquitin_for_Transfer [cytoplasm] + YBL082C_misf_G5 [endoplasmic reticulum] => 8 Ubiquitin [cytoplasm] + YBL082C_misf_G6 [cytoplasm] | several | - | - | -
YBL082C_COPII_common_ERGLA_Sec12p_Sar1p_Sec23p_Sec24p_Erv29p COPII formation | YBL082C_COP_coated [endoplasmic reticulum] => YBL082C_COP_coated [cytoplasm] | several | - | - | -
YBL082C_COPII_common_ERGLA_Ypt1p_Uso1p_bug1p_Bet3p_Bet5p_Trs20p_Trs23p_Trs31p_Trs33p COPII fusion | H2O [cytoplasm] + GTP [cytoplasm] + YBL082C_COP_coated [cytoplasm] => H+ [cytoplasm] + phosphate [cytoplasm] + GDP [cytoplasm] + YBL082C [Golgi] | several | - | - | -
YBL082C mature GLER COPI formation Arf1p Gea1p Gea2p Rer1p Erd2p Cop1p Sec26p Sec27p Sec21p Ret2p Sec28p Ret3p | 2 H2O [cytoplasm] + 2 GTP [cytoplasm] + YBL082C_mature [Golgi] => 2 H+ [cytoplasm] + 2 phosphate [cytoplasm] + 2 GDP [cytoplasm] + YBL082C_mature_COPI_G1 [cytoplasm] | several | - | - | -
YBL082C mature GLER COPI uncoating and fission Rer1p Ret2p Cop1p Sec27p Sec21p Bet1p | YBL082C_mature_COPI_G1 [cytoplasm] => YBL082C_mature [endoplasmic reticulum] | several | - | - | -
YBL082C_mature_GLER3_final demand | YBL082C_mature [endoplasmic reticulum] => YBL082C_folding [endoplasmic reticulum membrane] | several | - | - | -
r_4682_fwd_complex_formation | YBL082C_folding [endoplasmic reticulum membrane] => r_4682_fwd_complex [cytoplasm] | several | - | - | -
r_4682_rvs_complex_formation | YBL082C_folding [endoplasmic reticulum membrane] => r_4682_rvs_complex [cytoplasm] | several | - | - | -
YBL091C_Post_translation_PSTA_sec_BIP_NEFS_complex | 11 H2O [cytoplasm] + 11 ATP [cytoplasm] + YBL091C_translocate_3 [cytoplasm] => 11 H+ [cytoplasm] + 11 phosphate [cytoplasm] + 11 ADP [cytoplasm] + YBL091C [endoplasmic reticulum] | several | - | - | -
YBL091C_Survaliancecplx formation of misfoled protein_Yos9p_Hrd1p_Hrd3p | 8 Ubiquitin_for_Transfer [cytoplasm] + YBL091C_misf_G5 [endoplasmic reticulum] => 8 Ubiquitin [cytoplasm] + YBL091C_misf_G6 [cytoplasm] | several | - | - | -
YBL091C_COPII_common_ERGLA_Sec12p_Sar1p_Sec23p_Sec24p_Erv29p COPII formation | YBL091C_COP_coated [endoplasmic reticulum] => YBL091C_COP_coated [cytoplasm] | several | - | - | -
YBL091C_COPII_common_ERGLA_Ypt1p_Uso1p_bug1p_Bet3p_Bet5p_Trs20p_Trs23p_Trs31p_Trs33p COPII fusion | H2O [cytoplasm] + GTP [cytoplasm] + YBL091C_COP_coated [cytoplasm] => H+ [cytoplasm] + phosphate [cytoplasm] + GDP [cytoplasm] + YBL091C [Golgi] | several | - | - | -
YBL091C mature CPYI Gga1p Gga2p Arf1p Apl4p Apl2p Apm1p Aps1p Chc1p Clc1p Pep12p Vps45p Vps5p Swa2p | 4 H2O [cytoplasm] + 4 GTP [cytoplasm] + YBL091C_mature [Golgi] => 4 H+ [cytoplasm] + 4 phosphate [cytoplasm] + 4 GDP [cytoplasm] + YBL091C_mature_CPY_G1 [vacuole] | several | - | - | -
YBL091C mature CPYII Vps4p Vps27p Apl6p Aps3p Apm3p Apl5p Vam3p | H2O [cytoplasm] + ATP [cytoplasm] + YBL091C_mature_CPY_G1 [vacuole] => H+ [cytoplasm] + phosphate [cytoplasm] + ADP [cytoplasm] + YBL091C_folding [vacuole] | several | - | - | -
r_4156_1_fwd_complex_formation | YBL091C_folding [vacuole] => r_4156_1_fwd_complex [cytoplasm] | several | - | - | -
r_4156_1_rvs_complex_formation | YBL091C_folding [vacuole] => r_4156_1_rvs_complex [cytoplasm] | several | - | - | -
Importing YBL098W into m | YBL098W_peptide [cytoplasm] => YBL098W_peptide [mitochondrion] | several | - | - | -
export YBL098W subunit from m | YBL098W_subunit [mitochondrion] => YBL098W_subunit [cytoplasm] | several | - | - | -
Importing YBL099W into m | YBL099W_peptide [cytoplasm] => YBL099W_peptide [mitochondrion] | several | - | - | -
export YBL099W subunit from m | YBL099W_subunit [mitochondrion] => YBL099W_subunit [cytoplasm] | several | - | - | -
YBR002C_Post_translation_PSTA_sec_BIP_NEFS_complex | 7 H2O [cytoplasm] + 7 ATP [cytoplasm] + YBR002C_translocate_3 [cytoplasm] => 7 H+ [cytoplasm] + 7 phosphate [cytoplasm] + 7 ADP [cytoplasm] + YBR002C [endoplasmic reticulum] | several | - | - | -
YBR002C_Survaliancecplx formation of misfoled protein_Yos9p_Hrd1p_Hrd3p | 8 Ubiquitin_for_Transfer [cytoplasm] + YBR002C_misf_G5 [endoplasmic reticulum] => 8 Ubiquitin [cytoplasm] + YBR002C_misf_G6 [cytoplasm] | several | - | - | -
YBR002C_COPII_common_ERGLA_Sec12p_Sar1p_Sec23p_Sec24p_Erv29p COPII formation | YBR002C_COP_coated [endoplasmic reticulum] => YBR002C_COP_coated [cytoplasm] | several | - | - | -
YBR002C_COPII_common_ERGLA_Ypt1p_Uso1p_bug1p_Bet3p_Bet5p_Trs20p_Trs23p_Trs31p_Trs33p COPII fusion | H2O [cytoplasm] + GTP [cytoplasm] + YBR002C_COP_coated [cytoplasm] => H+ [cytoplasm] + phosphate [cytoplasm] + GDP [cytoplasm] + YBR002C [Golgi] | several | - | - | -
YBR002C mature GLER COPI formation Arf1p Gea1p Gea2p Rer1p Erd2p Cop1p Sec26p Sec27p Sec21p Ret2p Sec28p Ret3p | 2 H2O [cytoplasm] + 2 GTP [cytoplasm] + YBR002C_mature [Golgi] => 2 H+ [cytoplasm] + 2 phosphate [cytoplasm] + 2 GDP [cytoplasm] + YBR002C_mature_COPI_G1 [cytoplasm] | several | - | - | -
YBR002C mature GLER COPI uncoating and fission Rer1p Ret2p Cop1p Sec27p Sec21p Bet1p | YBR002C_mature_COPI_G1 [cytoplasm] => YBR002C_mature [endoplasmic reticulum] | several | - | - | -
YBR002C_mature_GLER3_final demand | YBR002C_mature [endoplasmic reticulum] => YBR002C_folding [endoplasmic reticulum membrane] | several | - | - | -
r_0281_1_complex_formation | YBR002C_folding [endoplasmic reticulum membrane] => r_0281_1_complex [cytoplasm] | several | - | - | -
r_0282_1_complex_formation | YBR002C_folding [endoplasmic reticulum membrane] => r_0282_1_complex [cytoplasm] | several | - | - | -
r_0283_1_complex_formation | YBR002C_folding [endoplasmic reticulum membrane] => r_0283_1_complex [cytoplasm] | several | - | - | -
r_0284_1_complex_formation | YBR002C_folding [endoplasmic reticulum membrane] => r_0284_1_complex [cytoplasm] | several | - | - | -
r_0285_1_complex_formation | YBR002C_folding [endoplasmic reticulum membrane] => r_0285_1_complex [cytoplasm] | several | - | - | -
r_0286_1_complex_formation | YBR002C_folding [endoplasmic reticulum membrane] => r_0286_1_complex [cytoplasm] | several | - | - | -
r_0287_1_complex_formation | YBR002C_folding [endoplasmic reticulum membrane] => r_0287_1_complex [cytoplasm] | several | - | - | -
r_0288_1_complex_formation | YBR002C_folding [endoplasmic reticulum membrane] => r_0288_1_complex [cytoplasm] | several | - | - | -
r_0289_1_complex_formation | YBR002C_folding [endoplasmic reticulum membrane] => r_0289_1_complex [cytoplasm] | several | - | - | -
r_0290_1_complex_formation | YBR002C_folding [endoplasmic reticulum membrane] => r_0290_1_complex [cytoplasm] | several | - | - | -
r_0291_1_complex_formation | YBR002C_folding [endoplasmic reticulum membrane] => r_0291_1_complex [cytoplasm] | several | - | - | -
r_0292_1_complex_formation | YBR002C_folding [endoplasmic reticulum membrane] => r_0292_1_complex [cytoplasm] | several | - | - | -
r_0293_1_complex_formation | YBR002C_folding [endoplasmic reticulum membrane] => r_0293_1_complex [cytoplasm] | several | - | - | -
r_0294_1_fwd_complex_formation | YBR002C_folding [endoplasmic reticulum membrane] => r_0294_1_fwd_complex [cytoplasm] | several | - | - | -
r_0294_1_rvs_complex_formation | YBR002C_folding [endoplasmic reticulum membrane] => r_0294_1_rvs_complex [cytoplasm] | several | - | - | -
r_0295_1_fwd_complex_formation | YBR002C_folding [endoplasmic reticulum membrane] => r_0295_1_fwd_complex [cytoplasm] | several | - | - | -
r_0295_1_rvs_complex_formation | YBR002C_folding [endoplasmic reticulum membrane] => r_0295_1_rvs_complex [cytoplasm] | several | - | - | -
r_0296_1_complex_formation | YBR002C_folding [endoplasmic reticulum membrane] => r_0296_1_complex [cytoplasm] | several | - | - | -
r_0297_1_complex_formation | YBR002C_folding [endoplasmic reticulum membrane] => r_0297_1_complex [cytoplasm] | several | - | - | -
r_0298_1_complex_formation | YBR002C_folding [endoplasmic reticulum membrane] => r_0298_1_complex [cytoplasm] | several | - | - | -
r_0299_1_complex_formation | YBR002C_folding [endoplasmic reticulum membrane] => r_0299_1_complex [cytoplasm] | several | - | - | -
r_4669_2_complex_formation | YBR002C_folding [endoplasmic reticulum membrane] => r_4669_2_complex [cytoplasm] | several | - | - | -
Importing YBR003W into m | YBR003W_peptide [cytoplasm] => YBR003W_peptide [mitochondrion] | several | - | - | -
export YBR003W subunit from m | YBR003W_subunit [mitochondrion] => YBR003W_subunit [cytoplasm] | several | - | - | -
YBR004C Signal peptidase | H2O [cytoplasm] + YBR004C_translocate_3 [cytoplasm] => YBR004C [endoplasmic reticulum] + YBR004C_sp [endoplasmic reticulum] | several | - | - | -
YBR004C_export sp to cytosol | YBR004C_sp [endoplasmic reticulum] => YBR004C_sp [cytoplasm] | several | - | - | -
YBR004C_GPI_removes the acyl chain from the inositol_Bst1p | YBR004C_GPI_G1 [endoplasmic reticulum] => palmitate [endoplasmic reticulum membrane] + YBR004C_GPI_G2 [endoplasmic reticulum] | several | - | - | -
YBR004C GPI G6 M9 ERADM sec Sbh1p Sss1p Ssh1p Cdc48p Ubx2p Ufd1p Npl4p complex | 8 Ubiquitin_for_Transfer [cytoplasm] + YBR004C_GPI_G6_M9_misf_G5 [endoplasmic reticulum] => 8 Ubiquitin [cytoplasm] + YBR004C_GPI_G6_M9_misf_G6 [cytoplasm] | several | - | - | -
YBR004C GPI G6 M9 ERAD sec Dsk2p Rad23p Png1p Uba1p complex | YBR004C_GPI_G6_M9_misf_G6 [cytoplasm] => 4 N-acetyl-alpha-D-glucosamine 1-phosphate [cytoplasm] + 14 D-mannose [endoplasmic reticulum] + YBR004C_misfolding [cytoplasm] | several | - | - | -
YBR004C_GPI_G6_M8_COPII_GPI_ERGLB_Sec13p_Sec31p_Sec16p_Sed4p_Sec5p_Sec17p COPII formation | YBR004C_GPI_G6_M8_GPI_G1_COP [endoplasmic reticulum] => YBR004C_GPI_G6_M8_GPI_G2_COP [cytoplasm] | several | - | - | -
YBR004C_GPI_G6_M8_COPII_GPI_ERGLB_Ypt1p_Uso1p_bug1p_Bet3p_Bet5p_Trs20p_Trs23p_Trs31p_Trs33p COPII fusion | H2O [cytoplasm] + GTP [cytoplasm] + YBR004C_GPI_G6_M8_GPI_G2_COP [cytoplasm] => H+ [cytoplasm] + phosphate [cytoplasm] + GDP [cytoplasm] + YBR004C_GPI_G6_M8 [Golgi] | several | - | - | -
YBR004C GPI G6 M8 GNG M3GNA4G2S2 mature GLER COPI formation Arf1p Gea1p Gea2p Rer1p Erd2p Cop1p Sec26p Sec27p Sec21p Ret2p Sec28p Ret3p | 2 H2O [cytoplasm] + 2 GTP [cytoplasm] + YBR004C_GPI_G6_M8_GNG_M3GNA4G2S2_mature [Golgi] => 2 H+ [cytoplasm] + 2 phosphate [cytoplasm] + 2 GDP [cytoplasm] + YBR004C_GPI_G6_M8_GNG_M3GNA4G2S2_mature_COPI_G1 [cytoplasm] | several | - | - | -
YBR004C GPI G6 M8 GNG M3GNA4G2S2 mature GLER COPI uncoating and fission Rer1p Ret2p Cop1p Sec27p Sec21p Bet1p | YBR004C_GPI_G6_M8_GNG_M3GNA4G2S2_mature_COPI_G1 [cytoplasm] => YBR004C_mature [endoplasmic reticulum] | several | - | - | -
YBR004C_GPI_G6_M8_GNG_M3GNA4G2S2_mature_GLER3_final demand | YBR004C_mature [endoplasmic reticulum] => YBR004C_folding [endoplasmic reticulum membrane] | several | - | - | -
r_0521_fwd_complex_formation | YBR004C_folding [endoplasmic reticulum membrane] => r_0521_fwd_complex [cytoplasm] | several | - | - | -
r_0521_rvs_complex_formation | YBR004C_folding [endoplasmic reticulum membrane] => r_0521_rvs_complex [cytoplasm] | several | - | - | -
r_4706_complex_formation | YBR004C_folding [endoplasmic reticulum membrane] => r_4706_complex [cytoplasm] | several | - | - | -
YBR021W_Post_translation_PSTA_sec_BIP_NEFS_complex | 16 H2O [cytoplasm] + 16 ATP [cytoplasm] + YBR021W_translocate_3 [cytoplasm] => 16 H+ [cytoplasm] + 16 phosphate [cytoplasm] + 16 ADP [cytoplasm] + YBR021W [endoplasmic reticulum] | several | - | - | -
YBR021W_Survaliancecplx formation of misfoled protein_Yos9p_Hrd1p_Hrd3p | 8 Ubiquitin_for_Transfer [cytoplasm] + YBR021W_misf_G5 [endoplasmic reticulum] => 8 Ubiquitin [cytoplasm] + YBR021W_misf_G6 [cytoplasm] | several | - | - | -
YBR021W_COPII_common_ERGLA_Sec12p_Sar1p_Sec23p_Sec24p_Erv29p COPII formation | YBR021W_COP_coated [endoplasmic reticulum] => YBR021W_COP_coated [cytoplasm] | several | - | - | -
YBR021W_COPII_common_ERGLA_Ypt1p_Uso1p_bug1p_Bet3p_Bet5p_Trs20p_Trs23p_Trs31p_Trs33p COPII fusion | H2O [cytoplasm] + GTP [cytoplasm] + YBR021W_COP_coated [cytoplasm] => H+ [cytoplasm] + phosphate [cytoplasm] + GDP [cytoplasm] + YBR021W [Golgi] | several | - | - | -
YBR021W mature LDSV Arf1p Sec3p Sec5p Sec6p Sec8p Sec10p Sec15p Exo70p Exo84p Sec4p Chc1p Clc1p | H2O [cytoplasm] + GTP [cytoplasm] + YBR021W_mature [Golgi] => H+ [cytoplasm] + phosphate [cytoplasm] + GDP [cytoplasm] + YBR021W_folding [cell envelope] | several | - | - | -
r_1272_complex_formation | YBR021W_folding [cell envelope] => r_1272_complex [cytoplasm] | several | - | - | -
YBR023C_Post_translation_PSTA_sec_BIP_NEFS_complex | 29 H2O [cytoplasm] + 29 ATP [cytoplasm] + YBR023C_translocate_3 [cytoplasm] => 29 H+ [cytoplasm] + 29 phosphate [cytoplasm] + 29 ADP [cytoplasm] + YBR023C [endoplasmic reticulum] | several | - | - | -
YBR023C_Survaliancecplx formation of misfoled protein_Yos9p_Hrd1p_Hrd3p | 8 Ubiquitin_for_Transfer [cytoplasm] + YBR023C_misf_G5 [endoplasmic reticulum] => 8 Ubiquitin [cytoplasm] + YBR023C_misf_G6 [cytoplasm] | several | - | - | -
YBR023C_COPII_common_ERGLA_Sec12p_Sar1p_Sec23p_Sec24p_Erv29p COPII formation | YBR023C_COP_coated [endoplasmic reticulum] => YBR023C_COP_coated [cytoplasm] | several | - | - | -
YBR023C_COPII_common_ERGLA_Ypt1p_Uso1p_bug1p_Bet3p_Bet5p_Trs20p_Trs23p_Trs31p_Trs33p COPII fusion | H2O [cytoplasm] + GTP [cytoplasm] + YBR023C_COP_coated [cytoplasm] => H+ [cytoplasm] + phosphate [cytoplasm] + GDP [cytoplasm] + YBR023C [Golgi] | several | - | - | -
YBR023C mature LDSV Arf1p Sec3p Sec5p Sec6p Sec8p Sec10p Sec15p Exo70p Exo84p Sec4p Chc1p Clc1p | H2O [cytoplasm] + GTP [cytoplasm] + YBR023C_mature [Golgi] => H+ [cytoplasm] + phosphate [cytoplasm] + GDP [cytoplasm] + YBR023C_folding [cell envelope] | several | - | - | -
r_0272_1_complex_formation | 2 YBR023C_folding [cell envelope] => r_0272_1_complex [cytoplasm] | several | - | - | -
Importing YBR026C into m | YBR026C_peptide [cytoplasm] => YBR026C_peptide [mitochondrion] | several | - | - | -
export YBR026C subunit from m | YBR026C_subunit [mitochondrion] => YBR026C_subunit [cytoplasm] | several | - | - | -
YBR029C_Post_translation_PSTA_sec_BIP_NEFS_complex | 11 H2O [cytoplasm] + 11 ATP [cytoplasm] + YBR029C_translocate_3 [cytoplasm] => 11 H+ [cytoplasm] + 11 phosphate [cytoplasm] + 11 ADP [cytoplasm] + YBR029C [endoplasmic reticulum] | several | - | - | -
YBR029C_ERADM_sec_Sbh1p_Sss1p_Ssh1p_Cdc48p_Ubx2p_Ufd1p_Npl4p_complex | 8 Ubiquitin_for_Transfer [cytoplasm] + YBR029C_misf_G5 [endoplasmic reticulum] => 8 Ubiquitin [cytoplasm] + YBR029C_misf_G6 [cytoplasm] | several | - | - | -
YBR029C_COPII_common_ERGLA_Sec12p_Sar1p_Sec23p_Sec24p_Erv29p COPII formation | YBR029C_COP_coated [endoplasmic reticulum] => YBR029C_COP_coated [cytoplasm] | several | - | - | -
YBR029C_COPII_common_ERGLA_Ypt1p_Uso1p_bug1p_Bet3p_Bet5p_Trs20p_Trs23p_Trs31p_Trs33p COPII fusion | H2O [cytoplasm] + GTP [cytoplasm] + YBR029C_COP_coated [cytoplasm] => H+ [cytoplasm] + phosphate [cytoplasm] + GDP [cytoplasm] + YBR029C [Golgi] | several | - | - | -
YBR029C mature GLER COPI formation Arf1p Gea1p Gea2p Rer1p Erd2p Cop1p Sec26p Sec27p Sec21p Ret2p Sec28p Ret3p | 2 H2O [cytoplasm] + 2 GTP [cytoplasm] + YBR029C_mature [Golgi] => 2 H+ [cytoplasm] + 2 phosphate [cytoplasm] + 2 GDP [cytoplasm] + YBR029C_mature_COPI_G1 [cytoplasm] | several | - | - | -
YBR029C mature GLER COPI uncoating and fission Rer1p Ret2p Cop1p Sec27p Sec21p Bet1p | YBR029C_mature_COPI_G1 [cytoplasm] => YBR029C_mature [endoplasmic reticulum] | several | - | - | -
Importing YBR034C into n | YBR034C_peptide [cytoplasm] => YBR034C_peptide [nucleus] | several | - | - | -
export YBR034C subunit from n | YBR034C_subunit [nucleus] => YBR034C_subunit [cytoplasm] | several | - | - | -
Importing YBR035C into m | YBR035C_peptide [cytoplasm] => YBR035C_peptide [mitochondrion] | several | - | - | -
export YBR035C subunit from m | YBR035C_subunit [mitochondrion] => YBR035C_subunit [cytoplasm] | several | - | - | -
YBR036C Signal peptidase | H2O [cytoplasm] + YBR036C_translocate_3 [cytoplasm] => YBR036C [endoplasmic reticulum] + YBR036C_sp [endoplasmic reticulum] | several | - | - | -
YBR036C_export sp to cytosol | YBR036C_sp [endoplasmic reticulum] => YBR036C_sp [cytoplasm] | several | - | - | -

Subsystem: Transport